One subsystem of M_tuberculosis_iNJ661m (ankueken/network_reduction_by_balanced_complexes), a genome-scale metabolic model of an organism or community that the file does not name: 30 reactions.
The model file names no subsystems; reactions are grouped by the subsystem or pathway that their identifiers have in BiGG, VMH, KEGG or MetaCyc, so a group may be only a fragment of its pathway.

- 2 ATP C10H12N5O13P3 + L-Glutamine + H2O + Bicarbonate → 2 ADP C10H12N5O10P2 + Carbamoyl phosphate + L-Glutamate + 2 H+ + Phosphate in the cytosol. Carbamoyl-phosphate synthase (glutamine-hydrolysing) (EC 6.3.5.5), no gene assigned.
- Carbamoyl phosphate + Ornithine → L-Citrulline + H+ + Phosphate in the cytosol. Ornithine carbamoyltransferase (EC 2.1.3.3), no gene assigned.
- L-Aspartate + ATP C10H12N5O13P3 + L-Citrulline → AMP C10H12N5O7P + N(omega)-(L-Arginino)succinate + H+ + Diphosphate in the cytosol. Argininosuccinate synthase (EC 6.3.4.5), no gene assigned.
- N(omega)-(L-Arginino)succinate → L-Arginine + Fumarate in the cytosol. Argininosuccinate lyase (EC 4.3.2.1), no gene assigned.
- L-Arginine + Succinyl-CoA → CoA + H+ + N2-Succinyl-L-arginine in the cytosol. Arginine succinyltransferase (EC 2.3.1.109), no gene assigned.
- 2 H2O + 2 H+ + N2-Succinyl-L-arginine → CO2 + 2 Ammonium + N2-Succinyl-L-ornithine in the cytosol. Succinylarginine dihydrolase (EC 3.5.3.23), no gene assigned.
- 2-Oxoglutarate + N2-Succinyl-L-ornithine → L-Glutamate + N2-Succinyl-L-glutamate 5-semialdehyde in the cytosol. Succinylornithine transaminase (EC 2.6.1.81), no gene assigned.
- Acetyl-CoA + L-Glutamate → N-Acetyl-L-glutamate + CoA + H+ in the cytosol. N-acetylglutamate synthase (EC 2.3.1.1), no gene assigned.
- N-Acetyl-L-glutamate + ATP C10H12N5O13P3 → N-Acetyl-L-glutamyl 5-phosphate + ADP C10H12N5O10P2 in the cytosol. Acetylglutamate kinase (EC 2.7.2.8), no gene assigned.
- N-Acetyl-L-glutamyl 5-phosphate + H+ + NADPH → N-Acetyl-L-glutamate 5-semialdehyde + NADP+ + Phosphate in the cytosol. N-acetyl-g-glutamyl-phosphate reductase (EC 1.2.1.38), no gene assigned.
- N-Acetyl-L-glutamate 5-semialdehyde + NADP+ + Phosphate → N-Acetyl-L-glutamyl 5-phosphate + H+ + NADPH in the cytosol. N-acetyl-g-glutamyl-phosphate reductase (EC 1.2.1.38), no gene assigned.
- N-Acetyl-L-glutamate 5-semialdehyde + L-Glutamate → N2-Acetyl-L-ornithine + 2-Oxoglutarate in the cytosol. Acetylornithine transaminase (EC 2.6.1.11), no gene assigned.
- N2-Acetyl-L-ornithine + H2O → Acetate + Ornithine in the cytosol. Acetylornithine deacetylase (EC 3.5.1.14, 3.5.1.16), no gene assigned.
- 2-Oxoglutarate + Ornithine → L-Glutamate 5-semialdehyde + L-Glutamate in the cytosol. Ornithine transaminase (EC 2.6.1.13), no gene assigned.
- L-Glutamate 5-semialdehyde → 1-Pyrroline-5-carboxylate + H2O + H+ in the cytosol. L-glutamate 5-semialdehyde dehydratase (spontaneous), no gene assigned.
- 1-Pyrroline-5-carboxylate + 2 H2O + NAD+ → L-Glutamate + H+ + NADH in the cytosol. 1-pyrroline-5-carboxylate dehydrogenase (EC 1.2.1.88, 1.5.1.12), no gene assigned.
- ATP C10H12N5O13P3 + L-Glutamate → ADP C10H12N5O10P2 + L-Glutamate 5-phosphate in the cytosol. Glutamate 5-kinase (EC 2.7.2.11), no gene assigned.
- L-Glutamate 5-phosphate + H+ + NADPH → L-Glutamate 5-semialdehyde + NADP+ + Phosphate in the cytosol. Glutamate-5-semialdehyde dehydrogenase (EC 1.2.1.41), no gene assigned.
- L-Glutamate 5-phosphate + H+ + NADH → L-Glutamate 5-semialdehyde + NAD+ + Phosphate in the cytosol. Glutamate 5 semialdehyde dehydrogenase (EC 1.2.1.41), no gene assigned.
- 1-Pyrroline-5-carboxylate + 2 H+ + NADPH → NADP+ + L-Proline in the cytosol. Pyrroline-5-carboxylate reductase (EC 1.5.1.2), no gene assigned.
- FAD + L-Proline → 1-Pyrroline-5-carboxylate + FADH2 + H+ in the cytosol. Proline dehydrogenase (EC 1.5.-.-, 1.5.99.8), no gene assigned.
- 1-Pyrroline-5-carboxylate + 2 H+ + NADH → NAD+ + L-Proline in the cytosol. Pyrroline-5-carboxylate reductase(nadh) (EC 1.5.1.2, 1.5.99.8), no gene assigned.
- N2-Acetyl-L-ornithine + 2-Oxoglutarate → N-Acetyl-L-glutamate 5-semialdehyde + L-Glutamate in the cytosol. Acetylornithine transaminase (EC 2.6.1.11), no gene assigned.
- 4-Aminobutanoate + 2-Oxoglutarate → L-Glutamate + Succinic semialdehyde in the cytosol. 4-aminobutyrate transaminase (EC 2.6.1.19), no gene assigned.
- H2O + NAD+ + Succinic semialdehyde → 2 H+ + NADH + Succinate in the cytosol. Succinate-semialdehyde dehydrogenase (NAD) (EC 1.2.1.16, 1.2.1.24), no gene assigned.
- H2O + NADP+ + Succinic semialdehyde → 2 H+ + NADPH + Succinate in the cytosol. Succinate-semialdehyde dehydrogenase (NADP) (EC 1.2.1.16, 1.2.1.79), no gene assigned.
- H2O + NAD+ + N2-Succinyl-L-glutamate 5-semialdehyde → 2 H+ + NADH + N2-Succinyl-L-glutamate in the cytosol. Succinylglutamic semialdehyde dehydrogenase (EC 1.2.1.71), no gene assigned.
- H2O + N2-Succinyl-L-glutamate → L-Glutamate + Succinate in the cytosol. Succinylglutamate desuccinylase (EC 3.5.1.96), no gene assigned.
- L-Arginine + Fumarate → N(omega)-(L-Arginino)succinate in the cytosol. Argininosuccinate lyase (EC 4.3.2.1), no gene assigned.
- L-Citrulline + H+ + Phosphate → Carbamoyl phosphate + Ornithine in the cytosol. Ornithine carbamoyltransferase (EC 2.1.3.3), no gene assigned.

Subsystem: Arginine and proline metabolism